AGORA2 Escherichia coli KTE196: Ubiquinone and other terpenoid-quinone biosynthesis
Organism: Escherichia coli KTE196
28 reactions and 19 genes.

1. oxidoreductase, EC 1.14.13.-
   2-Octaprenyl-3-methyl-6-methoxy-1,4-benzoquinone + NADPH + O2 => H2O + NADP+ + 2-Octaprenyl-3-methyl-5-hydroxy-6-methoxy-1,4-benzoquinone  (cytosol)
   Genes: 1181742.3.1376_16.peg

2. 3-demethylubiquinone-9 3-o-methyltransferase, EC 2.1.1.64
   S-Adenosyl-L-methionine + 2-Octaprenyl-3-methyl-5-hydroxy-6-methoxy-1,4-benzoquinone <=> S-Adenosyl-L-homocysteine + Ubiquinone-8  (cytosol)
   Genes: 1181742.3.3098_11.peg or 1181742.3.3098_11.peg or 1181742.3.610_11.peg or 1181742.3.610_11.peg

3. S-adenosylmethione,2-demthylmenaquinone methyltransferase (menaquinone 7)
   S-Adenosyl-L-homocysteine + Menaquinol 7 + NADP+ => 2-Demethylmenaquinone 7 + S-Adenosyl-L-methionine + NADPH  (cytosol)

4. 1,4-dihydroxy-2-naphthoate polyprenyltransferase, EC 2.5.1.74
   2-Demethylmenaquinone 7 + CO2 + NADH + Diphosphate => 1,4-Dihydroxy-2-naphthoate + all-trans-Heptaprenyl diphosphate + NAD+  (cytosol)

5. 1,4-dihydroxy-2-naphthoate octaprenyltransferase
   1,4-Dihydroxy-2-naphthoate + all-trans-Octaprenyl diphosphate => 2-Demethylmenaquinone 8 + CO2 + H+ + Diphosphate  (cytosol)
   Genes: 1181742.3.169.peg

6. S-adenosylmethione:2-demthylmenaquinone methyltransferase (menaquinone 8)
   2-Demethylmenaquinone 8 + S-Adenosyl-L-methionine <=> S-Adenosyl-L-homocysteine + H+ + Menaquinone 8  (cytosol)
   Genes: 1181742.3.69.peg

7. 1,4-dihydroxy-2-naphthoate octaprenyltransferase, EC 2.5.1.74
   1,4-Dihydroxy-2-naphthoate + H+ + all-trans-Octaprenyl diphosphate => 2-Demethylmenaquinol 8 + CO2 + Diphosphate  (cytosol)

8. S-adenosylmethione:2-demthylmenaquinole methyltransferase (menaquinone 8), EC 2.1.1.163
   2-Demethylmenaquinol 8 + S-Adenosyl-L-methionine => S-Adenosyl-L-homocysteine + H+ + Menaquinol 8  (cytosol)

9. 3-Dimethylubiquinonol 3-methyltransferase, EC 2.1.1.64
   2-Octaprenyl-3-methyl-5-hydroxy-6-methoxy-1,4-benzoquinol + S-Adenosyl-L-methionine => S-Adenosyl-L-homocysteine + H+ + Ubiquinol-8  (cytosol)

10. 2-octaprenyl-6-hydroxyphenol methylase, EC 2.1.1.222, 2.1.1.64
   2-Octaprenyl-6-hydroxyphenol + S-Adenosyl-L-methionine => 2-Octaprenyl-6-methoxyphenol + S-Adenosyl-L-homocysteine + H+  (cytosol)
   Genes: 1181742.3.3098_11.peg or 1181742.3.3098_11.peg or 1181742.3.610_11.peg or 1181742.3.610_11.peg

11. 2-octaprenyl-6-methoxyphenol hydroxylase, EC 1.14.13.-
   2-Octaprenyl-6-methoxyphenol + O2 => 2-Octaprenyl-6-methoxy-1,4-benzoquinone + H2O  (cytosol)
   Genes: 1181742.3.3759.peg

12. 2-octaprenyl-6-methoxyphenol hydroxylase (anaerobic), EC 1.14.13.-
   2-Octaprenyl-6-methoxyphenol + 2 ATP + 3 H2O + NAD+ => 2-Octaprenyl-6-methoxy-1,4-benzoquinol + 2 ADP + 3 H+ + NADH + 2 phosphate  (cytosol)

13. 2-Octaprenyl-6-methoxy-benzoquinol methylase, EC 2.1.1.201
   2-Octaprenyl-6-methoxy-1,4-benzoquinol + S-Adenosyl-L-methionine => 2-Octaprenyl-3-methyl-6-methoxy- 1,4-benzoquinol + S-Adenosyl-L-homocysteine + H+  (cytosol)

14. 2-Octaprenyl-3-methyl-6-methoxy-1,4-benzoquinol hydroxylase (anaerobic), EC 1.14.13.-
   2-Octaprenyl-3-methyl-6-methoxy- 1,4-benzoquinol + 2 ATP + 3 H2O + NAD+ => 2-Octaprenyl-3-methyl-5-hydroxy-6-methoxy-1,4-benzoquinol + 2 ADP + 3 H+ + NADH + 2 phosphate  (cytosol)

15. Chorismate pyruvate lyase, EC 4.1.3.40
   chorismate => 4-hydroxybenzoate + Pyruvate  (cytosol)
   Genes: 1181742.3.287_1.peg

16. Hydroxybenzoate octaprenyltransferase, EC 2.5.1.39
   4-hydroxybenzoate + all-trans-Octaprenyl diphosphate => 3-Octaprenyl-4-hydroxybenzoate + Diphosphate  (cytosol)
   Genes: 1181742.3.288_4.peg

17. Octaprenyl-hydroxybenzoate decarboxylase, EC 4.1.1.-
   3-Octaprenyl-4-hydroxybenzoate + H+ => 2-Octaprenylphenol + CO2  (cytosol)
   Genes: 1181742.3.77_6.peg

18. R04987, EC 1.14.13.-
   2-Octaprenylphenol + H+ + NADPH + O2 => 2-Octaprenyl-6-hydroxyphenol + H2O + NADP+  (cytosol)
   Genes: 1181742.3.3758.peg

19. 2-Octaprenylphenol hydroxylase (anaerobic)
   2-Octaprenylphenol + 2 ATP + 3 H2O + NAD+ => 2-Octaprenyl-6-hydroxyphenol + 2 ADP + 3 H+ + NADH + 2 phosphate  (cytosol)

20. 2 succinyl 6 hydroxy 2 4 cyclohexadiene 1 carboxylate synthase, EC 4.2.99.20, 2.2.1.9
   2-Oxoglutarate + H+ + Isochorismate <=> 2-Succinyl-6-hydroxy-2,4-cyclohexadiene-1-carboxylate + CO2 + Pyruvate  (cytosol)

21. O-succinylbenzoate-CoA synthase, EC 4.2.1.-
   2-Succinyl-6-hydroxy-2,4-cyclohexadiene-1-carboxylate => H2O + o-Succinylbenzoate  (cytosol)
   Genes: 1181742.3.3131.peg

22. o-succinylbenzoate-CoA ligase, EC 6.2.1.26
   ATP + CoA + o-Succinylbenzoate => AMP + Diphosphate + O-Succinylbenzoyl-CoA  (cytosol)
   Genes: 1181742.3.3130.peg

23. 1,4-dihydroxy-2-naphthoyl-CoA synthase
   H+ + O-Succinylbenzoyl-CoA => 1,4-Dihydroxy-2-naphthoyl-CoA + H2O  (cytosol)
   Genes: A153_RS07335

24. 1,4-dihydroxy-2-naphthoyl-CoA hydrolase
   1,4-Dihydroxy-2-naphthoyl-CoA + H2O => CoA + 1,4-Dihydroxy-2-naphthoate + H+  (cytosol)
   Genes: 1181742.3.2533.peg

25. naphthoate synthase, EC 4.1.3.36
   O-Succinylbenzoyl-CoA => CoA + 1,4-Dihydroxy-2-naphthoate  (cytosol)
   Genes: 1181742.3.3132.peg

26. isochorismate synthase, EC 5.4.99.6
   chorismate <=> Isochorismate  (cytosol)
   Genes: 1181742.3.1307.peg or 1181742.3.3135.peg

27. 2-succinyl-5-enolpyruvyl-6-hydroxy-3-cyclohexene-1-carboxylic-acid synthase, EC 2.2.1.9
   2-Oxoglutarate + H+ + Isochorismate => 2-Succinyl-5-enolpyruvyl-6-hydroxy-3-cyclohexene-1-carboxylate + CO2  (cytosol)
   Genes: 1181742.3.3134.peg

28. 2-succinyl-6-hydroxy-2,4-cyclohexadiene-1-carboxylate synthase, EC 4.2.99.20
   2-Succinyl-5-enolpyruvyl-6-hydroxy-3-cyclohexene-1-carboxylate => 2-Succinyl-6-hydroxy-2,4-cyclohexadiene-1-carboxylate + Pyruvate  (cytosol)
   Genes: 1181742.3.3133.peg

Genes: 1181742.3.1376_16.peg, 1181742.3.3759.peg, 1181742.3.69.peg, 1181742.3.287_1.peg, 1181742.3.169.peg, A153_RS07335, 1181742.3.3098_11.peg, 1181742.3.610_11.peg, 1181742.3.288_4.peg, 1181742.3.1307.peg, 1181742.3.3135.peg, 1181742.3.2533.peg, 1181742.3.3758.peg, 1181742.3.3132.peg, 1181742.3.77_6.peg, 1181742.3.3134.peg, 1181742.3.3133.peg, 1181742.3.3130.peg, 1181742.3.3131.peg